AGORA2 Haemophilus haemolyticus M21639: Phenylalanine metabolism
Organism: Haemophilus haemolyticus M21639
12 reactions and 20 genes.
Reactions are grouped by the subsystem they have in other AGORA2 strains.

1. 3-deoxy-D-arabino-heptulosonate 7-phosphate synthetase (DDPA), EC 4.1.2.15
   D-Erythrose 4-phosphate + Water + Phosphoenolpyruvate => 2-Dehydro-3-deoxy-D-arabino-heptonate 7-phosphate + hydrogenphosphate  (cytoplasm)
   Genes: unknown genes and GGE_RS07140

2. 3-dehydroquinate synthase (DHQS), EC 4.2.3.4
   2-Dehydro-3-deoxy-D-arabino-heptonate 7-phosphate => 3-Dehydroquinate + hydrogenphosphate  (cytoplasm)
   Genes: GGE_RS00875 or WP_005639668.1

3. 3-dehydroquinate dehydratase, irreversible (DHQTi), EC 4.2.1.10
   3-Dehydroquinate => 3-Dehydroshikimate + Water  (cytoplasm)
   Genes: GGE_RS05045 or WP_005641299.1

4. shikimate dehydrogenase (SHK3Dr), EC 1.1.1.25
   3-Dehydroshikimate + proton + Nicotinamide adenine dinucleotide phosphate - reduced <=> Nicotinamide adenine dinucleotide phosphate + Shikimate  (cytoplasm)
   Genes: GGE_RS01235 or WP_005641017.1 or GGE_RS04385 or WP_005639813.1

5. shikimate kinase (SHKK), EC 2.7.1.71
   ATP + Shikimate => ADP + proton + Shikimate 5-phosphate  (cytoplasm)
   Genes: 1028806.3.174_1.peg

6. 3-phosphoshikimate 1-carboxyvinyltransferase (PSCVT), EC 2.5.1.19
   Phosphoenolpyruvate + Shikimate 5-phosphate <=> 5-O-(1-Carboxyvinyl)-3-phosphoshikimate + hydrogenphosphate  (cytoplasm)
   Genes: 1028806.3.1323.peg

7. chorismate synthase (CHORS), EC 4.2.3.5
   5-O-(1-Carboxyvinyl)-3-phosphoshikimate => chorismate + hydrogenphosphate  (cytoplasm)
   Genes: 1028806.3.80_9.peg

8. chorismate mutase (CHORM), EC 5.4.99.5
   chorismate => Prephenate  (cytoplasm)
   Genes: 1028806.3.1559_10_23.peg or 1028806.3.2343_10_13.peg

9. L-arogenate:2-oxoglutarate aminotransferase (LARGNAT), EC 2.6.1.57
   L-Arogenate + Oxaloacetate <=> L-aspartate + Prephenate  (cytoplasm)
   Genes: 1028806.3.1716_21.peg or 1028806.3.2137_21.peg or 1028806.3.2138_21.peg or 1028806.3.2363_17_20.peg or 1028806.3.2363_17_20.peg

10. prephenate dehydratase (PPNDH), EC 4.2.1.51
   proton + Prephenate => Carbon dioxide + Water + keto-phenylpyruvate  (cytoplasm)
   Genes: 1028806.3.2343_10_13.peg

11. Phenylalanine Transaminase (PHETA1), EC 2.6.1.1, 2.6.1.42, 2.6.1.5, 2.6.1.57, 2.6.1.58, 2.6.1.9
   2-Oxoglutarate + L-phenylalanine <=> L-glutamate + keto-phenylpyruvate  (cytoplasm)
   Genes: 1028806.3.1716_21.peg or 1028806.3.2137_21.peg or 1028806.3.2138_21.peg or 1028806.3.2363_17_20.peg or 1028806.3.2363_17_20.peg

12. L-Phenylalanine Carboxy-Lyase (PHYCBOXL), EC 4.1.1.28, 4.1.1.53
   proton + L-phenylalanine => Carbon dioxide + 2-phenylethanamine  (cytoplasm)
   Genes: GGE_RS03015 or WP_005640497.1

Genes: 1028806.3.1559_10_23.peg, 1028806.3.2343_10_13.peg, 1028806.3.80_9.peg, GGE_RS07140, GGE_RS00875, WP_005639668.1, GGE_RS05045, WP_005641299.1, 1028806.3.1716_21.peg, 1028806.3.2137_21.peg, 1028806.3.2138_21.peg, 1028806.3.2363_17_20.peg, GGE_RS03015, WP_005640497.1, 1028806.3.1323.peg, GGE_RS01235, WP_005641017.1, GGE_RS04385, WP_005639813.1, 1028806.3.174_1.peg